Arginine and proline metabolism in Staphylococcus xylosus
Subsystem of KBase model GCF_000706685.1, a genome-scale metabolic model of Staphylococcus xylosus. It holds 24 reactions and 25 genes.
The model file names no subsystems; reactions are grouped by the subsystem or pathway that their identifiers have in BiGG, VMH, KEGG or MetaCyc, so a group may be only a fragment of its pathway.

reaction | equation | compartment | EC | gene rule | PMID
rxn02275_c0: 4-Guanidinobutanamide amidohydrolase | H2O + 4-Guanidinobutanamide -> NH3 + 4-Guanidinobutanoate | cytosol | 3.5.1.4 | BE24_RS07335 | -
rxn00405_c0: L-arginine carboxy-lyase (agmatine-forming) | L-Arginine + H+ -> CO2 + Agmatine | cytosol | 4.1.1.19 | BE24_RS06910 | -
rxn00394_c0: L-Arginine amidinohydrolase | H2O + L-Arginine -> Ornithine + Urea | cytosol | 3.5.3.1 | BE24_RS08015 | -
rxn01636_c0: N2-Acetyl-L-ornithine:L-glutamate N-acetyltransferase | L-Glutamate + N-Acetylornithine <-> Ornithine + N-Acetyl-L-glutamate | cytosol | 2.3.1.35 | BE24_RS10550 | -
rxn00471_c0: L-ornithine ammonia-lyase (cyclizing; L-proline-forming) | Ornithine -> NH3 + L-Proline | cytosol | 4.3.1.12 | BE24_RS00220 | -
rxn09188_c0: Proline dehydrogenase | FAD + L-Proline <-> FADH2 + 1-Pyrroline-5-carboxylate | cytosol | 1.5.99.8 | BE24_RS06205 | -
rxn00931_c0: L-Proline:NADP+ 5-oxidoreductase | NADP + L-Proline <-> NADPH + 2 H+ + 1-Pyrroline-5-carboxylate | cytosol | 1.5.1.2 | BE24_RS04675 | -
rxn00929_c0: L-Proline:NAD+ 5-oxidoreductase | NAD + L-Proline <-> NADH + 2 H+ + 1-Pyrroline-5-carboxylate | cytosol | 1.5.1.2 | BE24_RS04675 | -
rxn00469_c0: N2-Acetyl-L-ornithine amidohydrolase | H2O + N-Acetylornithine <-> Acetate + Ornithine | cytosol | 3.5.1.14, 3.5.1.16 | BE24_RS09915 and BE24_RS09830 and BE24_RS10540 | -
rxn00467_c0: L-Ornithine:2-oxo-acid aminotransferase | 2-Oxoglutarate + Ornithine <-> L-Glutamate + L-Glutamate5-semialdehyde | cytosol | 2.6.1.13 | BE24_RS10560 | -
rxn00192_c0: Acetyl-CoA:L-glutamate N-acetyltransferase | Acetyl-CoA + L-Glutamate -> CoA + H+ + N-Acetyl-L-glutamate | cytosol | 2.3.1.1 | BE24_RS10550 | -
rxn01917_c0: ATP:N-acetyl-L-glutamate 5-phosphotransferase | ATP + N-Acetyl-L-glutamate <-> ADP + n-acetylglutamyl-phosphate | cytosol | 2.7.2.8 | BE24_RS10545 | -
rxn02465_c0: N-acetyl-L-glutamate-5-semialdehyde:NADP+ 5-oxidoreductase (phosphrylating) | NADPH + H+ + n-acetylglutamyl-phosphate -> NADP + Phosphate + 2-Acetamido-5-oxopentanoate | cytosol | 1.2.1.38 | BE24_RS10555 | -
rxn00183_c0: L-Glutamate 5-semialdehyde:NAD+ oxidoreductase | H2O + NAD + L-Glutamate5-semialdehyde <-> NADH + L-Glutamate + 2 H+ | cytosol | 1.2.1.88, 1.5.1.12 | BE24_RS10075 | -
rxn02374_c0: L-glutamate 5-semialdehyde dehydratase (spontaneous) | L-Glutamate5-semialdehyde -> H2O + H+ + 1-Pyrroline-5-carboxylate | cytosol | - | - | -
rxn01019_c0: Carbamoyl-phosphate:L-ornithine carbamoyltransferase | Ornithine + Carbamoylphosphate -> Phosphate + H+ + Citrulline | cytosol | 2.1.3.3 | BE24_RS10495 | -
rxn00470_c0: L-ornithine carboxy-lyase (putrescine-forming) | Ornithine + H+ -> CO2 + Putrescine | cytosol | 4.1.1.17 | - | -
rxn02359_c0: trans-4-Hydroxy-L-proline:(acceptor) oxidoreductase | FAD + trans-4-Hydroxy-L-proline <-> FADH2 + 3-Hydroxy-L-1-pyrroline-5-carboxylate | cytosol | 1.5.-.- | BE24_RS06205 | -
rxn01459_c0: 4-Aminobutyraldehyde:NAD+ oxidoreductase | H2O + NADP + 4-Aminobutanal -> NADPH + 2 H+ + GABA | cytosol | 1.2.1.3 | BE24_RS07775 and BE24_RS12445 and BE24_RS10855 and BE24_RS07230 | -
rxn01851_c0: 4-aminobutanal:NAD+ 1-oxidoreductase | H2O + NAD + 4-Aminobutanal <-> NADH + 2 H+ + GABA | cytosol | 1.2.1.-, 1.2.1.19, 1.2.1.3 | BE24_RS12445 and BE24_RS10855 and BE24_RS07775 and BE24_RS07230 | -
rxn00002_c0: Urea-1-carboxylate amidohydrolase | H2O + 3 H+ + Allophanate -> 2 CO2 + 2 NH3 | cytosol | 3.5.1.54 | BE24_RS05470 and BE24_RS01295 and BE24_RS01290 and BE24_RS05465 | -
rxn00400_c0: L-Arginine,NADPH:oxygen oxidoreductase (N-(omega)-hydroxyarginine-forming) | NADPH + O2 + L-Arginine + H+ -> H2O + NADP + N-(omega)-Hydroxyarginine | cytosol | 1.14.13.39 | BE24_RS07200 | -
rxn01401_c0: Spermidine:(acceptor) oxidoreductase | H2O2 + 4-Aminobutanal + 1,3-Propanediamine -> H2O + O2 + Spermidine | cytosol | 1.5.3.14, 1.5.99.6 | - | -
rxn09265_c0: Spermidine acetyltransferase (N8) | Acetyl-CoA + Spermidine -> CoA + H+ + N8-Acetylspermidine | cytosol | 2.3.1.57 | BE24_RS05985 | -